Lreu_SD2112 (Lactobacillus_reuteri_MM41A_GEM): Reactions with no subsystem
Organism: Limosilactobacillus reuteri
108 reactions and 130 genes.

1. Aryl alcohol dehydrogenase
   H+ + NADH + Phenylacetaldehyde <-> NAD+ + Phenylethyl alcohol  (cytosol)
   Genes: HMPREF0538_RS02995 or HMPREF0538_RS03580

2. Acyl carrier protein synthase
   Apoprotein + CoA -> Acyl carrier protein + H+ + Adenosine 3',5'-bisphosphate  (cytosol)
   Genes: ((LLMG_RS08960_missing and HMPREF0538_RS07035) or ((HMPREF0538_RS00790 and HMPREF0538_RS07035) or (lp_1672_missing and HMPREF0538_RS07035))) or (HMPREF0538_RS07035 or HMPREF0538_RS00075)

3. acylphosphatase
   Acetyl phosphate + H2O -> Acetate + H+ + Phosphate  (cytosol)
   Genes: HMPREF0538_RS01125

4. Adenosylcobinamide-phosphate synthase
   adenosyl-cobyric acid + D-1-Aminopropan-2-ol O-phosphate + ATP -> Adenosyl cobinamide phosphate + ADP + H+ + Phosphate  (cytosol)
   Genes: HMPREF0538_RS04465

5. Adenine Adenosylcobalamin 5-phosphate synthase
   Adenosine-GDP-cobinamide + adenine ribotide phosphate (7-(5-phospho-α-D-ribosyl)adenine) -> Co-alpha-[alpha-(adenin-9-yl)]-Co-beta-adenosylcobamide 5-phosphate + GMP + H+  (cytosol)
   Genes: HMPREF0538_RS04350

6. Adenine Adenosylcobalamide phosphate phosphatase
   Co-alpha-[alpha-(adenin-9-yl)]-Co-beta-adenosylcobamide 5-phosphate + H2O -> Pseudo Coenzyme B12 (Co-alpha-[alpha-(adenin-7-yl)]-Co-beta-adenosylcobamide) + Phosphate  (cytosol)
   Genes: HMPREF0538_RS04345

7. Acetyl diaminopimelate deacetylase
   H2O + H+ + N6 Acetyl LL 2 6 diaminoheptanedioate -> LL-2,6-Diaminoheptanedioate + Acetate  (cytosol)
   Genes: HMPREF0538_RS09290

8. 2-methylpropanol dehydrogenase
   2-methylpropanal + H+ + NADH <-> 2-methylpropanol + NAD+  (cytosol)
   Genes: HMPREF0538_RS04525

9. Arginine deiminase
   L-Arginine + H2O -> L-Citrulline + H+ + Ammonia  (cytosol)
   Genes: HMPREF0538_RS08210

10. Cyclopropane fatty acid synthase n180
   S-Adenosyl-L-methionine + Cis Octadec 2 enoyl acyl carrier protein -> S-Adenosyl-L-homocysteine + Cyclopropanoyl octadecanoyl acyl carrier protein + H+  (cytosol)
   Genes: HMPREF0538_RS06240 or lp_1696_missing

11. 1 Acyl glycerol 3 phosphate acyltransferase lactis specific specific
   0.03 Cis Hexadec 2 enoyl acyl carrier protein + 0.005 Cis Tetradec 2 enoyl acyl carrier protein + 0.01 1 Acyl sn glycerol 3 phosphate lactis specific + 0.13 Cyclopropanoyl octadecanoyl acyl carrier protein + 0.295 Hexadecanoyl acyl carrier protein + 0.01 Octadecanoyl acyl carrier protein + 0.44 Cis Octadec 2 enoyl acyl carrier protein + 0.09 Tetradecanoyl acyl carrier protein -> Acyl carrier protein + 0.01 Phosphatidic acid Lactis specific  (cytosol)
   Genes: HMPREF0538_RS09670

12. CDP Diacylglycerol synthetase Lactis specific
   CTP + H+ + 0.01 Phosphatidic acid Lactis specific <-> 0.01 CDPdiacylglycerol lactis specific + Diphosphate  (cytosol)
   Genes: HMPREF0538_RS09715

13. Phosphatidylglycerol synthase lactis specific
   0.01 CDPdiacylglycerol lactis specific + Glycerol 3-phosphate <-> CMP + H+ + 0.01 Phosphatidylglycerophosphate lactis specific  (cytosol)
   Genes: HMPREF0538_RS08610

14. Phosphatidylglycerol phosphate phosphatase (LRE specific)
   H2O + Phosphatidylglycerophosphate lactis specific -> Phospatidylglycerol Lactis specific + Phosphate  (cytosol)
   Genes: HMPREF0538_RS06615

15. Biomass equation LLA specific
   0.0064 capsular polysaccharide linkage unit LRE specific [default] + 0.00074 DNA composition lactis specific [cytosol] + 0.00015 Lipoteichoic acid n16 with 0 38 ala and 062 gal [cytosol] + 0.119 Peptidoglycan [cytosol] + 0.004201 Protein for biomass lactis specific v3 [cytosol] + 0.00329 RNA biosynthesis lactis [cytosol] + 39.4 ATP [cytosol] + 0.000138 Cardiolipin lactis specific [cytosol] + 0.0002 CoA [cytosol] + 9.6e-05 Diglucosyl 1 2 diacylglycerol [cytosol] + 39.4 H2O [cytosol] + 1.3e-05 1 lysyl phosphatidyl glycerol LRE specific [default] + 1.3e-05 Monoglucosyl 1 2 diacylglycerol [cytosol] + 0.002 NAD+ [cytosol] + 6.1e-05 Phospatidylglycerol Lactis specific [cytosol] + 1e-05 5,6,7,8-Tetrahydrofolate [cytosol] + 1e-05 Thiamine diphosphate [cytosol] + 0.0002 Undecaprenyl diphosphate [cytosol] -> 39.4 ADP [cytosol] + 39.4 H+ [cytosol] + 39.4 Phosphate [cytosol]

16. Biomass equation LLA specific
   0.0064 capsular polysaccharide linkage unit LRE specific [default] + 0.00074 DNA composition lactis specific [cytosol] + 0.00015 Lipoteichoic acid n16 with 0 38 ala and 062 gal [cytosol] + 0.119 Peptidoglycan [cytosol] + 0.004201 Protein for biomass lactis specific v3 [cytosol] + 0.00329 RNA biosynthesis lactis [cytosol] + 0.000138 Cardiolipin lactis specific [cytosol] + 0.0002 CoA [cytosol] + 9.6e-05 Diglucosyl 1 2 diacylglycerol [cytosol] + H2O [cytosol] + 1.3e-05 1 lysyl phosphatidyl glycerol LRE specific [default] + 1.3e-05 Monoglucosyl 1 2 diacylglycerol [cytosol] + 0.002 NAD+ [cytosol] + 6.1e-05 Phospatidylglycerol Lactis specific [cytosol] + 1e-05 5,6,7,8-Tetrahydrofolate [cytosol] + 1e-05 Thiamine diphosphate [cytosol] + 0.0002 Undecaprenyl diphosphate [cytosol] -> Closed in the default model.

17. Cardiolipin Synthase lactis specific
   0.02 Phospatidylglycerol Lactis specific <-> 0.01 Cardiolipin lactis specific + Glycerol  (cytosol)
   Genes: HMPREF0538_RS04840 or HMPREF0538_RS05845

18. Lipoteichoic acid synthase LPL specific
   0.01 Diglucosyl 1 2 diacylglycerol + 0.16 Phospatidylglycerol Lactis specific -> 0.16 1 2 diacylglycerol lactis specific + 0.01 Lipoteichoic acid n16 Lactis specific  (cytosol)

19. 1 2 diacylglycerol 3 glucosyltransferase Lactis specific
   0.01 1 2 diacylglycerol lactis specific + 2 UDPglucose -> 0.01 Diglucosyl 1 2 diacylglycerol + 2 H+ + 2 UDP  (cytosol)
   Genes: LLMG_RS12135_missing and HMPREF0538_RS01725

20. Diacylglycerol kinase Lactis specific
   0.01 1 2 diacylglycerol lactis specific + ATP -> ADP + H+ + 0.01 Phosphatidic acid Lactis specific  (cytosol)
   Genes: HMPREF0538_RS09945

21. Phosphatidic acid phosphatase
   H2O + 0.01 Phosphatidic acid Lactis specific -> 0.01 1 2 diacylglycerol lactis specific + Phosphate  (cytosol)

22. UDP glucosyltransferase monoacylglycerol
   0.01 1 2 diacylglycerol lactis specific + UDPglucose -> H+ + 0.01 Monoglucosyl 1 2 diacylglycerol + UDP  (cytosol)
   Genes: HMPREF0538_RS09170

23. UDP glucosyltransferase diacylglycerol
   0.01 Monoglucosyl 1 2 diacylglycerol + UDPglucose -> 0.01 Diglucosyl 1 2 diacylglycerol + H+ + UDP  (cytosol)
   Genes: HMPREF0538_RS09170

24. D Alanine lipoteichoic acid ligase
   0.01 Lipoteichoic acid n16 Lactis specific + 6 D-Alanine + 6 ATP -> 0.01 Lipoteichoic acid n16 with 038 ala substitutions + 6 ADP + 6 Phosphate  (cytosol)
   Genes: (LLMG_RS06170_missing and HMPREF0538_RS07025 and HMPREF0538_RS07020 and HMPREF0538_RS07010) or ((HMPREF0538_RS07025 and HMPREF0538_RS07020 and lp_2017_missing and HMPREF0538_RS07010) or (HMPREF0538_RS07025 and HMPREF0538_RS07020 and lp_1406_missing and HMPREF0538_RS07010))

25. Galactose lipoteichoic acid ligase
   0.01 Lipoteichoic acid n16 with 038 ala substitutions + 9.8 UDPgalactose -> 0.01 Lipoteichoic acid n16 with 0 38 ala and 062 gal + 9.8 H+ + 9.8 UDP  (cytosol)

26. Glycerol 3 phosphate acyltransferase Lactis specific
   0.03 Cis Hexadec 2 enoyl acyl carrier protein + 0.005 Cis Tetradec 2 enoyl acyl carrier protein + 0.13 Cyclopropanoyl octadecanoyl acyl carrier protein + Glycerol 3-phosphate + 0.295 Hexadecanoyl acyl carrier protein + 0.01 Octadecanoyl acyl carrier protein + 0.44 Cis Octadec 2 enoyl acyl carrier protein + 0.09 Tetradecanoyl acyl carrier protein -> Acyl carrier protein + 0.01 1 Acyl sn glycerol 3 phosphate lactis specific  (cytosol)

27. CDP glycerol glycerophosphotransferase
   CDPglycerol + Undecaprenyl diphospho N acetylglucosamine N acetylmannosamine -> CMP + H+ + Undecaprenyl diphospho N acetylglucosamine N acetylmannosamine glycerolphosphate  (cytosol)
   Genes: HMPREF0538_RS00490

28. CPS synthase complex LPL specific
   DTDP 6 deoxy L mannose [cytosol] + 5 H2O [cytosol] + 2 UDPglucose [cytosol] + 2 UDPgalactose [cytosol] <-> capsular polysaccharide linkage unit LRE specific [default] + DTDP [cytosol] + 6 H+ [cytosol] + 3 UDP [cytosol] + UMP [cytosol]
   Genes: (lp_1177_missing and lp_1178_missing and HMPREF0538_RS01905 and HMPREF0538_RS01940 and lp_1181_missing and lp_1182_missing and lp_1183_missing and HMPREF0538_RS01885 and lp_1185_missing) or (HMPREF0538_RS00555 and HMPREF0538_RS00550 and HMPREF0538_RS00315 and HMPREF0538_RS00540 and lp_1202_missing and lp_1203_missing and lp_1204_missing and lp_1205_missing and lp_1206_missing) or (HMPREF0538_RS01875 and lp_1216_missing and lp_1220_missing and lp_1221_missing and lp_1222_missing and lp_1224_missing and lp_1225_missing and lp_1226_missing and lp_1227_missing) or (lp_2099_missing and lp_2100_missing and lp_2101_missing and lp_2102_missing and lp_2103_missing and lp_2104_missing and lp_2106_missing and lp_2107_missing and lp_2108_missing)

29. CPS synthase complex LPL specific
   2 DTDP 6 deoxy L mannose [cytosol] + 4 H2O [cytosol] + UDPglucose [cytosol] + UDPgalactose [cytosol] <-> capsular polysaccharide linkage unit LRE specific [default] + 2 DTDP [cytosol] + 5 H+ [cytosol] + UDP [cytosol] + UMP [cytosol]
   Genes: (lp_1177_missing and lp_1178_missing and HMPREF0538_RS01905 and HMPREF0538_RS01940 and lp_1181_missing and lp_1182_missing and lp_1183_missing and HMPREF0538_RS01885 and lp_1185_missing) or (HMPREF0538_RS00555 and HMPREF0538_RS00550 and HMPREF0538_RS00315 and HMPREF0538_RS00540 and lp_1202_missing and lp_1203_missing and lp_1204_missing and lp_1205_missing and lp_1206_missing) or (HMPREF0538_RS01875 and lp_1216_missing and lp_1220_missing and lp_1221_missing and lp_1222_missing and lp_1224_missing and lp_1225_missing and lp_1226_missing and lp_1227_missing) or (lp_2099_missing and lp_2100_missing and lp_2101_missing and lp_2102_missing and lp_2103_missing and lp_2104_missing and lp_2106_missing and lp_2107_missing and lp_2108_missing)

30. cystathionine gamma/beta-lyase
   H2O + L-Homocysteine -> 2-Oxobutanoate + Hydrogen sulfide + Ammonium  (cytosol)
   Genes: HMPREF0538_RS07395

31. DCMP deaminase
   DCMP + H2O -> DUMP + Ammonia  (cytosol)
   Genes: HMPREF0538_RS09455

32. 1 4 dihydroxy 2 naphthoate octaprenyltransferase
   1,4-Dihydroxy-2-naphthoate + NAD+ + All-trans-Octaprenyl diphosphate -> 2-Demethylmenaquinone 8 + CO2 + NADH + Diphosphate  (cytosol)
   Genes: HMPREF0538_RS00675

33. DNA synthesis LLA specific
   1.37 ATP + 0.32 DATP + 0.18 DCTP + 0.18 DGTP + 0.32 DTTP + 1.37 H2O -> 0.01 DNA composition lactis specific + 1.37 ADP + 1.37 H+ + 1.37 Phosphate + Diphosphate  (cytosol)

34. dihydrouracil dehydrogenase (NADP)
   5,6-dihydrouracil + NADP+ <-> H+ + NADPH + Uracil  (cytosol)
   Genes: HMPREF0538_RS01570 or HMPREF0538_RS01565

35. Fumarate reductase NADH
   Fumarate + H+ + NADH <-> NAD+ + Succinate  (cytosol)
   Genes: HMPREF0538_RS03270

36. Aldose 1 epimerase
   D-Galactose <-> Alpha D galactose  (cytosol)
   Genes: lp_1731_missing or HMPREF0538_RS03330 or lp_0826_missing

37. Galactokinase
   Alpha D galactose + ATP -> ADP + Alpha-D-Galactose 1-phosphate + H+  (cytosol)
   Genes: HMPREF0538_RS04755

38. glutamyl tRNA Gln L glutamine amido ligase ADP forming
   ATP + L-Glutamine + L-Glutamyl-tRNA(Glu) + H2O <-> ADP + L-Glutaminyl-tRNA(Gln) + L-Glutamate + H+ + Phosphate  (cytosol)
   Genes: HMPREF0538_RS02710 and HMPREF0538_RS02705 and HMPREF0538_RS02715

39. Protein synthesis LLA for lactis v1
   0.086 L-Alanyl-tRNA(Ala) + 0.041 L-Arginyl-tRNA(Arg) + 0.059 L-Asparaginyl-tRNA(Asn) + 0.031 L-Aspartyl-tRNA(Asp) + 0.306 ATP + 0.034 L-Cysteinyl-tRNA(Cys) + 0.064 L-Glutaminyl-tRNA(Gln) + 0.036 L-Glutamyl-tRNA(Glu) + 0.092 Glycyl-tRNA(Gly) + 2 GTP + 2.306 H2O + 0.015 L-Histidyl-tRNA(His) + 0.061 L-Isoleucyl-tRNA(Ile) + 0.087 L-Leucyl-tRNA(Leu) + 0.072 L-Lysine-tRNA (Lys) + 0.025 L-Methionyl-tRNA (Met) + 0.038 L-Phenylalanyl-tRNA(Phe) + 0.035 L-Prolyl-tRNA(Pro) + 0.051 L-Seryl-tRNA(Ser) + 0.056 L-Threonyl-tRNA(Thr) + 0.017 L-Tryptophanyl-tRNA(Trp) + 0.027 L-Tyrosyl-tRNA(Tyr) + 0.072 L-Valyl-tRNA(Val) -> 0.001 Protein for biomass Lactis specific v1 + 0.306 ADP + 2 GDP + 2.306 H+ + 2.306 Phosphate + 0.086 TRNA(Ala) + 0.041 TRNA(Arg) + 0.059 TRNA Asn C10H17O10PR2 + 0.031 TRNA(Asp) + 0.034 TRNA(Cys) + 0.064 TRNA(Gln) + 0.036 TRNA (Glu) + 0.092 TRNA(Gly) + 0.015 TRNA(His) + 0.061 TRNA(Ile) + 0.087 TRNA(Leu) + 0.072 TRNA(Lys) + 0.025 TRNA(Met) + 0.038 TRNA(Phe) + 0.035 TRNA(Pro) + 0.051 TRNA(Ser) + 0.056 TRNA(Thr) + 0.017 TRNA(Trp) + 0.027 TRNA(Tyr) + 0.072 TRNA(Val)  (cytosol) Closed in the default model.

40. Glutamyl tRNAgln synthetase
   ATP + L-Glutamate + TRNA(Gln) -> AMP + Glutamine tRNA charged with glutamate + H+ + Diphosphate  (cytosol)
   Genes: HMPREF0538_RS01010

41. Glutaminyl tRNA synthetase
   ATP + Glutamine tRNA charged with glutamate + Ammonium -> AMP + L-Glutaminyl-tRNA(Gln) + H+ + Diphosphate  (cytosol)
   Genes: HMPREF0538_RS02705 and HMPREF0538_RS02710 and LLMG_RS00930_missing

42. Protein synthesis LLA for lactis v3
   0.087 L-Alanyl-tRNA(Ala) + 0.042 L-Arginyl-tRNA(Arg) + 0.047 L-Asparaginyl-tRNA(Asn) + 0.047 L-Aspartyl-tRNA(Asp) + 0.306 ATP + 0.049 L-Cysteinyl-tRNA(Cys) + 0.055 L-Glutaminyl-tRNA(Gln) + 0.055 L-Glutamyl-tRNA(Glu) + 0.059 Glycyl-tRNA(Gly) + 2 GTP + 2.307 H2O + 0.018 L-Histidyl-tRNA(His) + 0.058 L-Isoleucyl-tRNA(Ile) + 0.088 L-Leucyl-tRNA(Leu) + 0.056 L-Lysine-tRNA (Lys) + 0.02 L-Methionyl-tRNA (Met) + 0.04 L-Phenylalanyl-tRNA(Phe) + 0.043 L-Prolyl-tRNA(Pro) + 0.059 L-Seryl-tRNA(Ser) + 0.066 L-Threonyl-tRNA(Thr) + 0.008 L-Tryptophanyl-tRNA(Trp) + 0.03 L-Tyrosyl-tRNA(Tyr) + 0.073 L-Valyl-tRNA(Val) -> 0.001 Protein for biomass lactis specific v3 + 0.306 ADP + 2 GDP + 2.306 H+ + 2.306 Phosphate + 0.087 TRNA(Ala) + 0.042 TRNA(Arg) + 0.047 TRNA Asn C10H17O10PR2 + 0.047 TRNA(Asp) + 0.049 TRNA(Cys) + 0.055 TRNA(Gln) + 0.055 TRNA (Glu) + 0.059 TRNA(Gly) + 0.018 TRNA(His) + 0.058 TRNA(Ile) + 0.088 TRNA(Leu) + 0.056 TRNA(Lys) + 0.02 TRNA(Met) + 0.04 TRNA(Phe) + 0.043 TRNA(Pro) + 0.059 TRNA(Ser) + 0.066 TRNA(Thr) + 0.008 TRNA(Trp) + 0.03 TRNA(Tyr) + 0.073 TRNA(Val)  (cytosol)

43. 3R 3 Hydroxybutanoyl acyl carrier proteinNADP oxidoreductase
   Acetoacetyl acyl carrier protein + H+ + NADPH -> 3R 3 Hydroxybutanoyl acyl carrier protein + NADP+  (cytosol)
   Genes: HMPREF0538_RS05100 or HMPREF0538_RS00065

44. 3R 3 Hydroxybutanoyl acyl carrier protein hydro lyase
   3R 3 Hydroxybutanoyl acyl carrier protein -> But 2 enoyl acyl carrier protein + H2O  (cytosol)
   Genes: ((HMPREF0538_RS00090 or LLMG_RS08935_missing) or (lp_1677_missing or HMPREF0538_RS00090)) or (HMPREF0538_RS01595 or HMPREF0538_RS00090 or HMPREF0538_RS00050)

45. Malolactic enzyme
   H+ + L-Malate -> CO2 + L-Lactate  (cytosol)
   Genes: HMPREF0538_RS03280

46. Butyryl acyl carrier proteinmalonyl acyl carrier proteinC acyltransferase decarboxylating
   Butyryl acyl carrier protein + H+ + Malonyl acyl carrier protein -> 3 Oxohexanoyl acyl carrier protein + Acyl carrier protein + CO2  (cytosol)
   Genes: HMPREF0538_RS00060

47. 3R 3 Hydroxyhexanoyl acyl carrier proteinNADP oxidoreductase
   3 Oxohexanoyl acyl carrier protein + H+ + NADPH -> 3 Hydroxyhexanoyl acp + NADP+  (cytosol)
   Genes: HMPREF0538_RS05100 or HMPREF0538_RS00065

48. 3R 3 Hydroxybutanoyl acyl carrier protein hydro lyase
   3 Hydroxyhexanoyl acp -> Trans Hex 2 enoyl acp + H2O  (cytosol)
   Genes: ((HMPREF0538_RS00090 or LLMG_RS08935_missing) or (lp_1677_missing or HMPREF0538_RS00090)) or (HMPREF0538_RS01595 or HMPREF0538_RS00090 or HMPREF0538_RS00050)

49. Hexanoyl acyl carrier proteinmalonyl CoA C acyltransferase
   Trans Hex 2 enoyl acp + H+ + NADH -> Hexanoyl acyl carrier protein + NAD+  (cytosol)
   Genes: HMPREF0538_RS00030

50. Hexanoyl acyl carrier proteinmalonyl acyl carrier protein C acyltransferase
   H+ + Hexanoyl acyl carrier protein + Malonyl acyl carrier protein -> 3 Oxooctanoyl acyl carrier protein + Acyl carrier protein + CO2  (cytosol)
   Genes: HMPREF0538_RS00060

51. 3R 3 Hydroxyoctanoyl acyl carrier proteinNADP oxidoreductase
   3 Oxooctanoyl acyl carrier protein + H+ + NADPH -> 3 Hydroxyoctanoyl acyl carrier protein + NADP+  (cytosol)
   Genes: HMPREF0538_RS05100 or HMPREF0538_RS00065

52. 3R 3 Hydroxybutanoyl acyl carrier protein hydro lyase
   3 Hydroxyoctanoyl acyl carrier protein -> Trans Oct 2 enoyl acp + H2O  (cytosol)
   Genes: ((HMPREF0538_RS00090 or LLMG_RS08935_missing) or (lp_1677_missing or HMPREF0538_RS00090)) or (HMPREF0538_RS01595 or HMPREF0538_RS00090 or HMPREF0538_RS00050)

53. Octanoyl acyl carrier proteinmalonyl CoA C acyltransferase
   Trans Oct 2 enoyl acp + H+ + NADH -> NAD+ + Octanoyl acyl carrier protein  (cytosol)
   Genes: HMPREF0538_RS00030

54. Octanoyl acyl carrier proteinmalonyl acyl carrier protein C acyltransferase decarboxylating
   H+ + Malonyl acyl carrier protein + Octanoyl acyl carrier protein -> 3 Oxodecanoyl acyl carrier protein + Acyl carrier protein + CO2  (cytosol)
   Genes: HMPREF0538_RS00060

55. 3R 3 Hydroxydecanoyl acyl carrier proteinNADP oxidoreductase
   3 Oxodecanoyl acyl carrier protein + H+ + NADPH -> 3R 3 Hydroxydecanoyl acyl carrier protein + NADP+  (cytosol)
   Genes: HMPREF0538_RS05100 or HMPREF0538_RS00065

56. 3R 3 Hydroxybutanoyl acyl carrier protein hydro lyase
   3R 3 Hydroxydecanoyl acyl carrier protein -> Trans Dec 2 enoyl acyl carrier protein + H2O  (cytosol)
   Genes: ((HMPREF0538_RS00090 or LLMG_RS08935_missing) or (lp_1677_missing or HMPREF0538_RS00090)) or (HMPREF0538_RS01595 or HMPREF0538_RS00090 or HMPREF0538_RS00050)

57. Decanoyl acyl carrier proteinmalonyl CoA C acyltransferase
   Trans Dec 2 enoyl acyl carrier protein + H+ + NADH -> Decanoyl acyl carrier protein + NAD+  (cytosol)
   Genes: HMPREF0538_RS00030

58. Decanoyl acyl carrier proteinmalonyl acyl carrier protein C acyltransferase
   Decanoyl acyl carrier protein + H+ + Malonyl acyl carrier protein -> 3 Oxododecanoyl acyl carrier protein + Acyl carrier protein + CO2  (cytosol)
   Genes: HMPREF0538_RS00060

59. 3R 3 Hydroxydodecanoyl acyl carrier proteinNADP oxidoreductase
   3 Oxododecanoyl acyl carrier protein + H+ + NADPH -> 3 Hydroxydodecanoyl acyl carrier protein + NADP+  (cytosol)
   Genes: HMPREF0538_RS05100 or HMPREF0538_RS00065

60. 3R 3 Hydroxybutanoyl acyl carrier protein hydro lyase
   3 Hydroxydodecanoyl acyl carrier protein -> Trans Dodec 2 enoyl acyl carrier protein + H2O  (cytosol)
   Genes: ((HMPREF0538_RS00090 or LLMG_RS08935_missing) or (lp_1677_missing or HMPREF0538_RS00090)) or (HMPREF0538_RS01595 or HMPREF0538_RS00090 or HMPREF0538_RS00050)

61. Dodecanoyl acyl carrier protein malonyl CoA C acyltransferase
   Trans Dodec 2 enoyl acyl carrier protein + H+ + NADH -> Dodecanoyl acyl carrier protein + NAD+  (cytosol)
   Genes: HMPREF0538_RS00030

62. Dodecanoyl acyl carrier proteinmalonyl acyl carrier protein C acyltransferase
   Dodecanoyl acyl carrier protein + H+ + Malonyl acyl carrier protein -> 3 Oxotetradecanoyl acyl carrier protein + Acyl carrier protein + CO2  (cytosol)
   Genes: HMPREF0538_RS00060

63. 3R 3 Hydroxytetradecanoyl acyl carrier proteinNADP oxidoreductase
   3 Oxotetradecanoyl acyl carrier protein + H+ + NADPH -> 3R 3 Hydroxytetradecanoyl acyl carrier protein + NADP+  (cytosol)
   Genes: HMPREF0538_RS05100 or HMPREF0538_RS00065

64. 3R 3 Hydroxypalmitoyl acyl carrier protein hydro lyase
   3R 3 Hydroxytetradecanoyl acyl carrier protein -> Trans Tetradec 2 enoyl acyl carrier protein + H2O  (cytosol)
   Genes: ((HMPREF0538_RS00090 or LLMG_RS08935_missing) or (lp_1677_missing or HMPREF0538_RS00090)) or (HMPREF0538_RS01595 or HMPREF0538_RS00090 or HMPREF0538_RS00050)

65. Fatty acid enoyl isomerase FabM reaction
   Trans Tetradec 2 enoyl acyl carrier protein <-> Cis Tetradec 2 enoyl acyl carrier protein  (cytosol)

66. Tetradecanoyl acyl carrier proteinmalonyl CoA C acyltransferase
   Trans Tetradec 2 enoyl acyl carrier protein + H+ + NADH -> NAD+ + Tetradecanoyl acyl carrier protein  (cytosol)
   Genes: HMPREF0538_RS00030

67. Tetradecanoyl acyl carrier proteinmalonyl acyl carrier protein C acyltransferase
   H+ + Malonyl acyl carrier protein + Tetradecanoyl acyl carrier protein -> 3 Oxohexadecanoyl acp + Acyl carrier protein + CO2  (cytosol)
   Genes: HMPREF0538_RS00060

68. 3R 3 Hydroxypalmitoyl acyl carrier proteinNADP oxidoreductase
   3 Oxohexadecanoyl acp + H+ + NADPH -> 3R 3 Hydroxypalmitoyl acyl carrier protein + NADP+  (cytosol)
   Genes: HMPREF0538_RS05100 or HMPREF0538_RS00065

69. 3R 3 Hydroxypalmitoyl acyl carrier protein hydro lyase
   3R 3 Hydroxypalmitoyl acyl carrier protein -> Trans Hexadec 2 enoyl acyl carrier protein + H2O  (cytosol)
   Genes: ((LLMG_RS08935_missing or HMPREF0538_RS00090) or (lp_1677_missing or HMPREF0538_RS00090)) or (HMPREF0538_RS01595 or HMPREF0538_RS00090 or HMPREF0538_RS00050)

70. Fatty acid enoyl isomerase FabM reaction
   Trans Hexadec 2 enoyl acyl carrier protein <-> Cis Hexadec 2 enoyl acyl carrier protein  (cytosol)

71. Hexadecanoyl acyl carrier proteinmalonyl CoA C acyltransferase
   Trans Hexadec 2 enoyl acyl carrier protein + H+ + NADH -> Hexadecanoyl acyl carrier protein + NAD+  (cytosol)
   Genes: HMPREF0538_RS00030

72. Hexadecanoyl acyl carrier proteinmalonyl acyl carrier protein C acyltransferase
   H+ + Hexadecanoyl acyl carrier protein + Malonyl acyl carrier protein -> 3 Oxooctadecanoyl acp + Acyl carrier protein + CO2  (cytosol)
   Genes: HMPREF0538_RS00060

73. 3R 3 Hydroxyoctadecanoyl acyl carrier proteinNADP oxidoreductase
   3 Oxooctadecanoyl acp + H+ + NADPH -> 3R 3 Hydroxyoctadecanoyl acyl carrier protein + NADP+  (cytosol)
   Genes: HMPREF0538_RS05100 or HMPREF0538_RS00065

74. 3R 3 Hydroxyoctadecanoyl acyl carrier protein hydro lyase
   3R 3 Hydroxyoctadecanoyl acyl carrier protein -> Trans Octadec 2 enoyl acyl carrier protein + H2O  (cytosol)
   Genes: ((LLMG_RS08935_missing or HMPREF0538_RS00090) or (lp_1677_missing or HMPREF0538_RS00090)) or (HMPREF0538_RS01595 or HMPREF0538_RS00090 or HMPREF0538_RS00050)

75. Octadecanoyl acyl carrier proteinmalonyl CoA C acyltransferase
   Trans Octadec 2 enoyl acyl carrier protein + H+ + NADH -> NAD+ + Octadecanoyl acyl carrier protein  (cytosol)
   Genes: HMPREF0538_RS00030

76. D-mannitol dehydrogenase
   D-Mannitol + NAD+ <-> D-Fructose + H+ + NADH  (cytosol)
   Genes: HMPREF0538_RS05260

77. NADH peroxidase, EC 1.11.1.1
   Hydrogen peroxide + H+ + NADH -> 2 H2O + NAD+  (cytosol)
   Genes: HMPREF0538_RS05935 or (b0606_missing and HMPREF0538_RS00605) Closed in the default model.

78. NADH oxidase, EC 1.6.3.1, 1.6.3.3
   H+ + NADH + O2 -> Hydrogen peroxide + NAD+  (cytosol)
   Genes: ((LLMG_RS08890_missing or HMPREF0538_RS05935) or (lp_0760_missing or lp_0766_missing or lp_1925_missing or lp_1941_missing or HMPREF0538_RS05935 or lp_1350_missing)) or HMPREF0538_RS03895

79. NADH oxidase H2O forming
   2 H+ + 2 NADH + O2 -> 2 H2O + 2 NAD+  (cytosol)
   Genes: ((HMPREF0538_RS05935 or LLMG_RS08890_missing) or (lp_0760_missing or lp_0766_missing or lp_1925_missing or lp_1941_missing or HMPREF0538_RS05935 or lp_1350_missing)) or HMPREF0538_RS03895 Closed in the default model.

80. Phosphate propanoyltransferase
   3-Hydroxypropionyl-CoA + Phosphate -> 3-Hydroxypropionyl phosphate + CoA  (cytosol)
   Genes: HMPREF0538_RS04555

81. Propionate kinase
   3-Hydroxypropionyl phosphate + ADP -> 3-Hydroxypropanoate + ATP  (cytosol)
   Genes: HMPREF0538_RS04520

82. propanal dehydrogenase (CoA-propanoylating)
   CoA + NAD+ + Propanal <-> H+ + NADH + Propanoyl-CoA  (cytosol)
   Genes: HMPREF0538_RS04530

83. propionate kinase
   ADP + Propanoyl phosphate <-> ATP + Propionate (n-C3:0)  (cytosol)
   Genes: HMPREF0538_RS04520

84. Peptidoglycan glycosyltransferase
   Undecaprenyl-diphospho-N-acetylmuramoyl-(N-acetylglucosamine)-L-alanyl-D-glutamyl-L-lysyl-D-alanyl-D-alanine -> Peptidoglycan + Undecaprenyl diphosphate  (cytosol)
   Genes: (HMPREF0538_RS01355 and HMPREF0538_RS10875 and HMPREF0538_RS09155) or (HMPREF0538_RS01355 and HMPREF0538_RS10875 and HMPREF0538_RS01060)

85. Prenyl transferase
   Farnesyl diphosphate + 4 Isopentenyl diphosphate -> All-trans-Heptaprenyl diphosphate + 4 Diphosphate  (cytosol)
   Genes: HMPREF0538_RS00680

86. Pyrimidine nucleoside phosphorylase pyrimidine nucleoside
   Phosphate + Pyrimidine nucleoside <-> Pyrimidine + Alpha-D-Ribose 1-phosphate  (cytosol)
   Genes: HMPREF0538_RS06155

87. quinate dehydrogenase (pyrroloquinoline-quinone)
   PQQ (Pyrroloquinoline-quinone) oxidized form + Quinate -> 3-Dehydroquinate + H+ + PQQ (pyrroloquinoline-quinone) reduced form  (cytosol)
   Genes: HMPREF0538_RS06565

88. RNA synthesis lactis specific
   0.66 ATP + 0.2 CTP + 0.32 GTP + 0.4 H2O + 0.22 UTP -> 0.01 RNA biosynthesis lactis + 0.4 ADP + 0.4 H+ + 0.4 Phosphate + Diphosphate  (cytosol)

89. sirohydrochlorin cobaltochelatase
   Co2+ + Dihydrosirohydrochlorin -> cobalt-precorrin2 + 3 H+  (cytosol)
   Genes: HMPREF0538_RS04415

90. Precorrin-2 C20-methyltransferase
   S-Adenosyl-L-methionine + cobalt-precorrin2 -> S-Adenosyl-L-homocysteine + Cobalt-precorrin 3 + H+  (cytosol)
   Genes: HMPREF0538_RS04410

91. Precorrin-3B C17-methyltransferase (EC 2.1.1.131)
   S-Adenosyl-L-methionine + Cobalt-precorrin 3 -> S-Adenosyl-L-homocysteine + Cobalt-precorrin 4  (cytosol)
   Genes: HMPREF0538_RS04430

92. Precorrin-4 C11-methyltransferase (EC 2.1.1.133)
   S-Adenosyl-L-methionine + Cobalt-precorrin 4 -> S-Adenosyl-L-homocysteine + Cobalt-precorrin 5 + H+  (cytosol)
   Genes: HMPREF0538_RS04440

93. Precorrin-6A synthase (deacetylating)
   S-Adenosyl-L-methionine + Cobalt-precorrin 5 + H2O -> Acetaldehyde + S-Adenosyl-L-homocysteine + Cobalt-precorrin 6 + H+  (cytosol)
   Genes: HMPREF0538_RS04435 or HMPREF0538_RS04455

94. Precorrin-6X reductase (EC 1.3.1.54)
   Cobalt-precorrin 6 + H+ + NADPH -> Cobalt-dihydro-precorrin 6 + NADP+  (cytosol)
   Genes: HMPREF0538_RS04425

95. Precorrin-6Y C5,15-methyltransferase [decarboxylating] E.C. 2.1.1.132
   2 S-Adenosyl-L-methionine + Cobalt-dihydro-precorrin 6 -> 2 S-Adenosyl-L-homocysteine + CO2 + Cobalt-precorrin 8 + H+  (cytosol)
   Genes: HMPREF0538_RS04450 or HMPREF0538_RS04445

96. Precorrin-8X methylmutase (EC 5.4.1.2)
   Cobalt-precorrin 8 -> Cobyrinate  (cytosol)
   Genes: HMPREF0538_RS04460

97. Cobyrinic acid a,c-diamide synthase (EC 6.3.1.-)
   2 ATP + Cobyrinate + 2 L-Glutamine + 2 H2O -> 2 ADP + Cob(II)yrinate a,c diamide + 2 L-Glutamate + 2 H+ + 2 Phosphate  (cytosol)
   Genes: HMPREF0538_RS04470

98. thiazole phosphate synthesis
   MPT synthase sulfurylated small subunit MoaD SH [default] + 1-deoxy-D-xylulose 5-phosphate [cytosol] + Glycine [cytosol] + NADP+ [cytosol] -> 4-Methyl-5-(2-phosphoethyl)-thiazole [cytosol] + MPT synthase small subunit MoaD [default] + CO2 [cytosol] + 2 H2O [cytosol] + 2 H+ [cytosol] + NADPH [cytosol]
   Genes: HMPREF0538_RS03190

99. Thymidine kinase GTPThymidine
   GTP + Thymidine -> DTMP + GDP + H+  (cytosol)
   Genes: HMPREF0538_RS08255

100. Aromatic amino acid aminotransferase tyrosine
   4-Methyl-2-oxopentanoate + L-Tyrosine <-> 3-(4-Hydroxyphenyl)pyruvate + L-Leucine  (cytosol)
   Genes: HMPREF0538_RS05820

101. Aromatic amino acid aminotransferase tyrosine
   (S)-3-Methyl-2-oxopentanoate + L-Tyrosine <-> 3-(4-Hydroxyphenyl)pyruvate + L-Isoleucine  (cytosol)
   Genes: HMPREF0538_RS05820

102. Aromatic amino acid aminotransferase tyrosine
   Phenylpyruvate + L-Tyrosine <-> 3-(4-Hydroxyphenyl)pyruvate + L-Phenylalanine  (cytosol)
   Genes: HMPREF0538_RS05820

103. Aromatic amino acid aminotransferase tyrosine
   Indolepyruvate + L-Tyrosine <-> 3-(4-Hydroxyphenyl)pyruvate + L-Tryptophan  (cytosol)
   Genes: HMPREF0538_RS05820

104. Aromatic amino acid aminotransferase phenylalanine
   Indolepyruvate + L-Phenylalanine <-> Phenylpyruvate + L-Tryptophan  (cytosol)
   Genes: HMPREF0538_RS05820

105. Aromatic amino acid aminotransferase phenylalanine
   4-Methyl-2-oxopentanoate + L-Phenylalanine <-> L-Leucine + Phenylpyruvate  (cytosol)
   Genes: HMPREF0538_RS05820

106. Aromatic amino acid aminotransferase tryptophan
   4-Methyl-2-oxopentanoate + L-Tryptophan <-> Indolepyruvate + L-Leucine  (cytosol)
   Genes: HMPREF0538_RS05820

107. Aromatic amino acid aminotransferase tryptophan
   (S)-3-Methyl-2-oxopentanoate + L-Tryptophan <-> L-Isoleucine + Indolepyruvate  (cytosol)
   Genes: HMPREF0538_RS05820

108. Aromatic amino acid aminotransferase phenylalanine
   (S)-3-Methyl-2-oxopentanoate + L-Phenylalanine <-> L-Isoleucine + Phenylpyruvate  (cytosol)
   Genes: HMPREF0538_RS05820 or HMPREF0538_RS09305

Genes: HMPREF0538_RS02995, HMPREF0538_RS03580, LLMG_RS08960_missing, HMPREF0538_RS07035, HMPREF0538_RS00790, lp_1672_missing, HMPREF0538_RS00075, HMPREF0538_RS01125, HMPREF0538_RS04465, HMPREF0538_RS04345, HMPREF0538_RS04350, HMPREF0538_RS09290, HMPREF0538_RS09670, HMPREF0538_RS04525, HMPREF0538_RS08210, HMPREF0538_RS04470, HMPREF0538_RS06240, lp_1696_missing, HMPREF0538_RS00490, HMPREF0538_RS04840, HMPREF0538_RS05845, HMPREF0538_RS04410, HMPREF0538_RS04430, HMPREF0538_RS04440, HMPREF0538_RS04450, HMPREF0538_RS04445, HMPREF0538_RS04425, HMPREF0538_RS04460, HMPREF0538_RS04435, HMPREF0538_RS04455, lp_1177_missing, lp_1178_missing, HMPREF0538_RS01905, HMPREF0538_RS01940, lp_1181_missing, lp_1182_missing, lp_1183_missing, HMPREF0538_RS01885, lp_1185_missing, HMPREF0538_RS00555, HMPREF0538_RS00550, HMPREF0538_RS00315, HMPREF0538_RS00540, lp_1202_missing, lp_1203_missing, lp_1204_missing, lp_1205_missing, lp_1206_missing, HMPREF0538_RS01875, lp_1216_missing, lp_1220_missing, lp_1221_missing, lp_1222_missing, lp_1224_missing, lp_1225_missing, lp_1226_missing, lp_1227_missing, lp_2099_missing, lp_2100_missing, lp_2101_missing, lp_2102_missing, lp_2103_missing, lp_2104_missing, lp_2106_missing, lp_2107_missing, lp_2108_missing, HMPREF0538_RS07395, LLMG_RS12135_missing, HMPREF0538_RS01725, HMPREF0538_RS09945, LLMG_RS06170_missing, HMPREF0538_RS07025, HMPREF0538_RS07020, HMPREF0538_RS07010, lp_2017_missing, lp_1406_missing, HMPREF0538_RS09715, HMPREF0538_RS09455, HMPREF0538_RS00030, HMPREF0538_RS00675, HMPREF0538_RS01570, HMPREF0538_RS01565, HMPREF0538_RS03270, HMPREF0538_RS04755, lp_1731_missing, HMPREF0538_RS03330, lp_0826_missing, HMPREF0538_RS02710, HMPREF0538_RS02705, HMPREF0538_RS02715, LLMG_RS00930_missing, HMPREF0538_RS01010, HMPREF0538_RS00090, LLMG_RS08935_missing, lp_1677_missing, HMPREF0538_RS01595, HMPREF0538_RS00050, HMPREF0538_RS05100, HMPREF0538_RS00065, HMPREF0538_RS03280, HMPREF0538_RS00060, HMPREF0538_RS05260, HMPREF0538_RS05935, b0606_missing, HMPREF0538_RS00605, LLMG_RS08890_missing, lp_0760_missing, lp_0766_missing, lp_1925_missing, lp_1941_missing, lp_1350_missing, HMPREF0538_RS03895, HMPREF0538_RS04555, HMPREF0538_RS04530, HMPREF0538_RS04520, HMPREF0538_RS01355, HMPREF0538_RS10875, HMPREF0538_RS09155, HMPREF0538_RS01060, HMPREF0538_RS06615, HMPREF0538_RS08610, HMPREF0538_RS00680, HMPREF0538_RS06155, HMPREF0538_RS06565, HMPREF0538_RS04415, HMPREF0538_RS03190, HMPREF0538_RS08255, HMPREF0538_RS09170, HMPREF0538_RS05820, HMPREF0538_RS09305